TRANSPORT, EXTRACELLULAR in an organism or community that the file does not name (part 1 of 5)
Subsystem of reduced_model_ZeLa_P2_Bio146 (LewisLabUCSD/iCHO3K), a genome-scale metabolic model of an organism or community that the file does not name. It holds 832 reactions and 204 genes.

- atp c10h12n5o13p3 [cytosol] + h2o [cytosol] + 11-deoxycortisol [cytosol] => H+ [cytosol] + phosphate [cytosol] + adp c10h12n5o10p2 [cytosol] + 11-deoxycortisol [extracellular space]. Transport of 11-Deoxycortisol, Extracellular, encoded by Abcb1.
- 1-alpha,25-dihydroxyvitamin d3 [extracellular space] => 1-alpha,25-dihydroxyvitamin d3 [cytosol]. Transport As Vitamin D, encoded by Scarb1 or Cd36 or Npc1l1.
- H+ [cytosol] + 2-hydroxyphenylacetate [cytosol] <=> H+ [extracellular space] + 2-hydroxyphenylacetate [extracellular space]. 2-Hydroxyphenylacetate Proton Symport, Cytosol, encoded by Slc16a7 or Slc16a1 or Slc16a3 or Slc16a8 or Slc16a14.
- 3,4-dihydroxyphenylethyleneglycol [cytosol] <=> 3,4-dihydroxyphenylethyleneglycol [extracellular space]. 3,4-Dihydroxyphenylethyleneglycol transport (diffusion), no gene assigned.
- 3,4-dihydroxyphenylethanol [extracellular space] <=> 3,4-dihydroxyphenylethanol [cytosol]. Transport of 3, 4-Dihydroxyphenylethanol via Passive Diffusion, no gene assigned.
- 3-methylimidazoleacetic acid [cytosol] <=> 3-methylimidazoleacetic acid [extracellular space]. 3MLDA extracellular transport via diffusion, no gene assigned.
- trans 4 hydroxy l proline c5h9no3 [cytosol] + sodium [extracellular space] <=> sodium [cytosol] + trans 4 hydroxy l proline c5h9no3 [extracellular space]. exit of hydroxy-proline across the basolateral surface of enterocytes, encoded by Slc1a4.
- 4-methylpentanal [cytosol] <=> 4-methylpentanal [extracellular space]. 4-methylpentanal transport, no gene assigned.
- 2 sodium [extracellular space] + 5-oxoproline [extracellular space] <=> 5-oxoproline [cytosol] + 2 sodium [cytosol]. Transport of 5-oxoprolinate, no gene assigned.
- sodium [cytosol] + 7-ketolithocholate [cytosol] <=> sodium [extracellular space] + 7-ketolithocholate [extracellular space]. Transport of 7-Ketolithocholate, Sodium Symport, encoded by Slc10a1 or Slc10a2.
- 2 sodium [extracellular space] + 4-aminobutanoate [extracellular space] <=> 4-aminobutanoate [cytosol] + 2 sodium [cytosol]. 4-aminobutyrate reversible transport in via sodium symport (1:2), encoded by Slc6a1 or Slc6a11 or Slc6a13 or Slc6a12.
- H+ [extracellular space] + Acetone [extracellular space] <=> H+ [cytosol] + Acetone [cytosol]. acetone transport via proton symport, encoded by Slc16a1 or Slc16a3 or Slc16a7.
- adenine [extracellular space] <=> adenine [cytosol]. adenine reversible transport, cytosol, encoded by Slc29a2 or LOC100754792.
- adenosine [extracellular space] <=> adenosine [cytosol]. adenosine facilated transport in cytosol, encoded by Slc29a2 or LOC100754792.
- aldstrn c [cytosol] <=> aldstrn c [extracellular space]. aldosterone transport, encoded by Abcb1.
- anthranilate [extracellular space] <=> anthranilate [cytosol]. Transport of anthranilate, no gene assigned.
- aquacob(iii)alamin [extracellular space] => aquacob(iii)alamin [cytosol]. Aquacob(III)alamin uptake, encoded by Mtrr.
- l-arabinose [extracellular space] <=> l-arabinose [cytosol]. L-arabinoase extracellular transport, encoded by Slc2a1.
- arachidic acid [extracellular space] <=> arachidic acid [cytosol]. fatty acid transport via diffusion, encoded by Slc27a1 or Slc27a4 or Cd36.
- l-ascorbate [extracellular space] + 2 sodium [extracellular space] <=> l-ascorbate [cytosol] + 2 sodium [cytosol]. L-ascorbate transport via proton symport (1:2 ascb/na ratio), encoded by Slc23a1 or Slc23a2 or LOC100762656.
- atp c10h12n5o13p3 [cytosol] + h2o [cytosol] + 3 beta-alanine [cytosol] => H+ [cytosol] + phosphate [cytosol] + adp c10h12n5o10p2 [cytosol] + 3 beta-alanine [extracellular space]. B-alanine secretion via secretory vesicle (ATP driven), encoded by Slc32a1.
- hyaluronan [extracellular space] => hyaluronan [cytosol]. BiGGEx09, no gene assigned.
- H+ [extracellular space] + biotin [extracellular space] <=> H+ [cytosol] + biotin [cytosol]. Biotin reversible transport via proton symport, encoded by Slc16a1.
- atp c10h12n5o13p3 [cytosol] + h2o [cytosol] + 2 sodium [extracellular space] + biotin [extracellular space] => H+ [cytosol] + phosphate [cytosol] + adp c10h12n5o10p2 [cytosol] + 2 sodium [cytosol] + biotin [cytosol]. Biotin transport via sodium symport, encoded by Slc5a6.
- beta-tocopherol [extracellular space] => beta-tocopherol [cytosol]. beta-Tocopherol (Vit. E) transport, encoded by Abca1 or Scarb1 or Ldlr.
- atp c10h12n5o13p3 [cytosol] + h2o [cytosol] + 2-methoxyestrone [cytosol] => H+ [cytosol] + phosphate [cytosol] + adp c10h12n5o10p2 [cytosol] + 2-methoxyestrone [extracellular space]. Transport of 2-Methoxyestrone, Extracellular, encoded by Abcb1.
- atp c10h12n5o13p3 [cytosol] + h2o [cytosol] + 2-methoxyestradiol-17beta [cytosol] => H+ [cytosol] + phosphate [cytosol] + adp c10h12n5o10p2 [cytosol] + 2-methoxyestradiol-17beta [extracellular space]. Transport of 2-Methoxyestradiol-17Beta, Extracellular, encoded by Abcb1.
- atp c10h12n5o13p3 [cytosol] + h2o [cytosol] + camp c10h11n5o6p [cytosol] => H+ [cytosol] + phosphate [cytosol] + adp c10h12n5o10p2 [cytosol] + camp c10h11n5o6p [extracellular space]. cAMP transport (ATP-dependent), encoded by Abcc4 or Abcc5.
- atp c10h12n5o13p3 [cytosol] + h2o [cytosol] + 5alpha-androstane-3alpha,17beta-diol [cytosol] => H+ [cytosol] + phosphate [cytosol] + adp c10h12n5o10p2 [cytosol] + 5alpha-androstane-3alpha,17beta-diol [extracellular space]. Transport of 5Alpha-Androstane-3Alpha, 17Beta-Diol, Extracellular, encoded by Abcb1.
- atp c10h12n5o13p3 [cytosol] + h2o [cytosol] + 11-cis-eicosenoate [extracellular space] => H+ [cytosol] + phosphate [cytosol] + adp c10h12n5o10p2 [cytosol] + 11-cis-eicosenoate [cytosol]. Transport of 11-Cis-Eicosenoate, Active, encoded by Slc27a1 or Slc27a2 or Slc27a3 or Slc27a4 or Slc27a5 or Slc27a6.
- 11-cis-eicosenoate [extracellular space] <=> 11-cis-eicosenoate [cytosol]. HMR 0292, encoded by Slc27a6 or Fabp3 or Slc27a1 or Cd36 or Slc27a3 or LOC100754451 or Fabp1 or Fabp7 or Fabp5 or Slc27a4 or Fabp6 or Fabp4 or Fabp12 or Fabp9.
- 7,8-dihydrobiopterin [extracellular space] <=> 7,8-dihydrobiopterin [cytosol]. Transport by Ent1/Ent2 into Extracellular Space, encoded by Slc29a2 or LOC100754792.
- atp c10h12n5o13p3 [cytosol] + h2o [cytosol] + 5-s-glutathionyl-dopamine [cytosol] => H+ [cytosol] + phosphate [cytosol] + adp c10h12n5o10p2 [cytosol] + 5-s-glutathionyl-dopamine [extracellular space]. Transport of 5-S-Glutathionyl-Dopamine, encoded by Ralbp1 or Abcc1.
- atp c10h12n5o13p3 [cytosol] + h2o [cytosol] + 5-s-glutathionyl-l-dopa [cytosol] => H+ [cytosol] + phosphate [cytosol] + adp c10h12n5o10p2 [cytosol] + 5-s-glutathionyl-l-dopa [extracellular space]. Transport of 5-S-Glutathionyl-L-Dopa, encoded by Ralbp1 or Abcc1.
- atp c10h12n5o13p3 [cytosol] + h2o [cytosol] + 3',5'-cyclic gmp [cytosol] => H+ [cytosol] + phosphate [cytosol] + adp c10h12n5o10p2 [cytosol] + 3',5'-cyclic gmp [extracellular space]. cGMP transport (ATP-dependent), encoded by Abcc4 or Abcc5.
- h2o + cholesterol ester => H+ + chsterol c + rtotal c in the extracellular space. hydrolysis of cholesterol ester by cholesterol esterase (EC 3.1.1.13), encoded by Lipa.
- 3 sodium [extracellular space] + citrate [extracellular space] <=> citrate [cytosol] + 3 sodium [cytosol]. citrate transport via sodium symport (1:3), encoded by Slc13a2 or Slc13a3.
- 4 sodium [extracellular space] + citrate [extracellular space] <=> citrate [cytosol] + 4 sodium [cytosol]. citrate transport via sodium symport, encoded by Slc13a5.
- co2 [extracellular space] <=> co2 [cytosol]. CO2 transporter via diffusion, encoded by Aqp1.
- carbon monoxide [cytosol] <=> carbon monoxide [extracellular space]. CO transporter via diffusion, no gene assigned.
- coumarin; 2h-1-benzopyran-2-one [extracellular space] <=> coumarin; 2h-1-benzopyran-2-one [cytosol]. xenobiotic transport, encoded by Slco3a1.
- 2 sodium [extracellular space] + creatine cytosol [extracellular space] <=> creatine cytosol [cytosol] + 2 sodium [cytosol]. Creatine transport (sodium symport) (2:1), encoded by Slc6a8.
- chondroitin sulfate a (galnac4s-glca) proteoglycan [Golgi apparatus] => chondroitin sulfate a (galnac4s-glca) proteoglycan [extracellular space]. chondroitin sulfate A transport, golgi to extracellular, no gene assigned.
- chondroitin sulfate b / dermatan sulfate (idoa2s-galnac4s) proteoglycan [Golgi apparatus] => chondroitin sulfate b / dermatan sulfate (idoa2s-galnac4s) proteoglycan [extracellular space]. chondroitin sulfate B transport, golgi to extracellular, no gene assigned.
- chondroitin sulfate c (galnac6s-glca) proteoglycan [Golgi apparatus] => chondroitin sulfate c (galnac6s-glca) proteoglycan [extracellular space]. chondroitin sulfate C transport, golgi to extracellular, no gene assigned.
- chondroitin sulfate d (glcnac6s-glca2s) proteoglycan [Golgi apparatus] => chondroitin sulfate d (glcnac6s-glca2s) proteoglycan [extracellular space]. chondroitin sulfate D transport, golgi to extracellular, no gene assigned.
- chondroitin sulfate e (galnac4,6dis-glca) proteoglycan [Golgi apparatus] => chondroitin sulfate e (galnac4,6dis-glca) proteoglycan [extracellular space]. chondroitin sulfate E transport, golgi to extracellular, no gene assigned.
- hydrogen cyanide [extracellular space] <=> hydrogen cyanide [cytosol]. Cyanide transport via diffusion (extracellular to cytosol), no gene assigned.
- cytidine [extracellular space] <=> cytidine [cytosol]. cytidine facilated transport in cytosol, encoded by Slc29a2 or LOC100754792.
- H+ [extracellular space] + cytidine [extracellular space] <=> H+ [cytosol] + cytidine [cytosol]. Cytidine Transport in via Proton Symport, Reversible, no gene assigned.
- Diacylglycerol [extracellular space] <=> Diacylglycerol [cytosol]. diacylglycerol transport, no gene assigned.
- dehydroascorbate [extracellular space] <=> dehydroascorbate [cytosol]. dehydroascorbate transport (uniport), encoded by LOC100770570 or Slc2a1.
- H+ [extracellular space] + (r)-lactate [extracellular space] <=> H+ [cytosol] + (r)-lactate [cytosol]. D-lactate transport via proton symport, encoded by Slc16a7 or Slc16a8 or Slc16a1 or Slc16a3.
- 2,6 dimethylheptanoyl carnitine [cytosol] <=> 2,6 dimethylheptanoyl carnitine [extracellular space]. 2,6 dimethylheptanoyl carnitine transport, no gene assigned.
- 13z)-13-docosenoic acid [extracellular space] <=> 13z)-13-docosenoic acid [cytosol]. fatty acid transport via diffusion, encoded by Slc27a1 or Slc27a2 or Slc27a3 or Slc27a4 or Slc27a5 or Slc27a6.
- (5z,9e,14z)-(8xi,11r,12s)-11,12-epoxy-8-hydroxyicosa-5,9,14-trienoate [cytosol] <=> (5z,9e,14z)-(8xi,11r,12s)-11,12-epoxy-8-hydroxyicosa-5,9,14-trienoate [extracellular space]. EDRxns036, encoded by Slc27a1.
- atp c10h12n5o13p3 [cytosol] + h2o [cytosol] + estrone 3-sulfate [extracellular space] => H+ [cytosol] + phosphate [cytosol] + adp c10h12n5o10p2 [cytosol] + estrone 3-sulfate [cytosol]. Estrone-Sulphate Transport by ABCa8, encoded by LOC100773221.
- bicarbonate [cytosol] + estrone 3-sulfate [extracellular space] <=> bicarbonate [extracellular space] + estrone 3-sulfate [cytosol]. estrone 3-sulfate transport via bicarbonate countertransport, encoded by LOC100771487 or Slco1b3 or LOC100771780 or Slco4c1 or Slco2b1 or Slco1c1 or Slco3a1 or Slco4a1.
- bicarbonate [cytosol] + 17beta-estradiol 3-glucosiduronic acid [extracellular space] <=> bicarbonate [extracellular space] + 17beta-estradiol 3-glucosiduronic acid [cytosol]. estradiol glucuronide transport via bicarbonate countertransport, encoded by Slco1b3 or Slco4a1 or Slco1c1.
- atp c10h12n5o13p3 [cytosol] + h2o [cytosol] + 17beta-estradiol 3-glucosiduronic acid [cytosol] => H+ [cytosol] + phosphate [cytosol] + adp c10h12n5o10p2 [cytosol] + 17beta-estradiol 3-glucosiduronic acid [extracellular space]. 17-beta-D-glucuronide transport (ATP-dependent), encoded by Abcc4 or Abcc1 or Abcc2 or Abcc3.
- H+ [cytosol] + 2 bicarbonate [extracellular space] + sodium [extracellular space] + chloride [cytosol] <=> H+ [extracellular space] + 2 bicarbonate [cytosol] + sodium [cytosol] + chloride [extracellular space]. bicarbonate transport (HCl/NaHCO3 exchange) (2 HCO3), encoded by Slc4a8 or Slc4a10.
- oxalate [cytosol] + 2 chloride [extracellular space] => 2 chloride [cytosol] + oxalate [extracellular space]. chloride transport via oxalate countertransport (2:1), encoded by Slc26a6.
- glycine [extracellular space] + 3 sodium [extracellular space] + chloride [extracellular space] <=> glycine [cytosol] + 3 sodium [cytosol] + chloride [cytosol]. glycine reversible transport via sodium and chloride symport (3:1:1), encoded by Slc6a5.
- ammonium [extracellular space] + chloride [extracellular space] <=> ammonium [cytosol] + chloride [cytosol]. K+-Cl- cotransporter (NH4+), encoded by Slc12a4 or Slc12a7 or Slc12a6 or Slc12a5.
- potassium [extracellular space] + chloride [extracellular space] <=> potassium [cytosol] + chloride [cytosol]. K+-Cl- cotransport, encoded by Slc12a7 or Slc12a5 or Slc12a6 or Slc12a4.
- sulfate [extracellular space] + 2 chloride [cytosol] => sulfate [cytosol] + 2 chloride [extracellular space]. sulfate transport via chloride countertransport (2:2), encoded by Slc26a1 or Slc26a2 or Slc26a7 or Slc26a8 or Slc26a9 or Slc26a11.
- taurine c2h7no3s [extracellular space] + 2 sodium [extracellular space] + chloride [extracellular space] => 2 sodium [cytosol] + chloride [cytosol] + taurine c2h7no3s [cytosol]. transport of taurine into the intestinal cells by beta transport system, encoded by Slc6a6.
- taurine c2h7no3s [extracellular space] + 2 sodium [extracellular space] <=> 2 sodium [cytosol] + taurine c2h7no3s [cytosol]. taurine transport (sodium symport) (2:1), encoded by Slc6a6.
- taurine c2h7no3s [extracellular space] + sodium [extracellular space] + chloride [extracellular space] => sodium [cytosol] + chloride [cytosol] + taurine c2h7no3s [cytosol]. Neurotransmitter:Sodium Symporter (Nss) Tcdb:2.A.22.3.3, encoded by Slc6a6.
- atp c10h12n5o13p3 [cytosol] + h2o [cytosol] + sulfate [cytosol] => H+ [cytosol] + phosphate [cytosol] + adp c10h12n5o10p2 [cytosol] + sulfate [extracellular space]. Active transport, no gene assigned.
- 2 bicarbonate [cytosol] + sulfate [extracellular space] => sulfate [cytosol] + 2 bicarbonate [extracellular space]. sulfate transport via bicarbonate countertransport, encoded by Slc26a7 or Slc26a9 or Slc26a2 or Slc26a8 or Slc26a11 or Slc26a1 or Slc26a3 or Slc26a6.
- bicarbonate [cytosol] + prostaglandin e1 [extracellular space] <=> bicarbonate [extracellular space] + prostaglandin e1 [cytosol]. prostaglandin transport via bicarbonate countertransport, encoded by Slco3a1 or Slco2a1.
- bicarbonate [cytosol] + prostaglandin e2 [extracellular space] <=> bicarbonate [extracellular space] + prostaglandin e2 [cytosol]. prostaglandin transport via bicarbonate countertransport, encoded by LOC100771487 or LOC100771780 or Slco1b3 or Slco4a1 or Slco2b1 or Slco3a1 or Slco2a1.
- bicarbonate [cytosol] + taurocholic acid c26h45no7s [extracellular space] <=> bicarbonate [extracellular space] + taurocholic acid c26h45no7s [cytosol]. taurocholate transport via bicarbonate countertransport, encoded by LOC100771487 or LOC100771780 or Slco1b3 or Slco2b1 or Slco4a1.
- bicarbonate [cytosol] + l-thyroxine [extracellular space] <=> bicarbonate [extracellular space] + l-thyroxine [cytosol]. T4 transport via bicarbonate countertransport, encoded by LOC100771487 or LOC100771780 or Slco1b3 or Slco1c1 or Slco2b1 or Slco4a1.
- bicarbonate [cytosol] + triiodothyronine [extracellular space] <=> bicarbonate [extracellular space] + triiodothyronine [cytosol]. T3 transport via bicarbonate countertransport, encoded by LOC100771487 or LOC100771780 or Slco1b3 or Slco4a1 or Slco4c1 or Slco1c1.
- bicarbonate [cytosol] + ursodeoxycholate [extracellular space] + glutathionyl-leuc4 [cytosol] <=> bicarbonate [extracellular space] + ursodeoxycholate [cytosol] + glutathionyl-leuc4 [extracellular space]. Resistance-Nodulation-Cell Division (RND) TCDB:2.A.60.1.14, encoded by LOC100771780.
- bicarbonate [cytosol] + ursodeoxycholate [extracellular space] + s-glutathionyl-2-4-dinitrobenzene [cytosol] <=> bicarbonate [extracellular space] + ursodeoxycholate [cytosol] + s-glutathionyl-2-4-dinitrobenzene [extracellular space]. Resistance-Nodulation-Cell Division (RND) TCDB:2.A.60.1.14, encoded by LOC100771780.
- bicarbonate [cytosol] + ursodeoxycholate [extracellular space] + s-glutathionyl-ethacrynic-acid [cytosol] <=> bicarbonate [extracellular space] + ursodeoxycholate [cytosol] + s-glutathionyl-ethacrynic-acid [extracellular space]. Resistance-Nodulation-Cell Division (RND) TCDB:2.A.60.1.14, encoded by LOC100771780.
- atp c10h12n5o13p3 [cytosol] + h2o [cytosol] + prostaglandin e2 [cytosol] => H+ [cytosol] + phosphate [cytosol] + adp c10h12n5o10p2 [cytosol] + prostaglandin e2 [extracellular space]. prostaglandine E2 transport (ATP-dependent), encoded by Abcc4.
- atp c10h12n5o13p3 [cytosol] + h2o [cytosol] + prostaglandin e1 [cytosol] => H+ [cytosol] + phosphate [cytosol] + adp c10h12n5o10p2 [cytosol] + prostaglandin e1 [extracellular space]. prostaglandine E1 transport (ATP-dependent), encoded by Abcc4.
- 3 sodium [extracellular space] + sulfate [extracellular space] => sulfate [cytosol] + 3 sodium [cytosol]. HMR_7700, encoded by Slc13a1 or Slc13a4.
- H+ [extracellular space] + 3 sodium [extracellular space] + d-aspartate(1-) [extracellular space] + potassium [cytosol] => H+ [cytosol] + 3 sodium [cytosol] + d-aspartate(1-) [cytosol] + potassium [extracellular space]. D-aspartate transport via Na, H symport and K antiport, encoded by Slc1a6 or Slc1a1 or Slc1a3 or Slc1a2 or Slc1a7.
- atp c10h12n5o13p3 [cytosol] + h2o [cytosol] + 3 sodium [cytosol] + 2 potassium [extracellular space] => H+ [cytosol] + phosphate [cytosol] + adp c10h12n5o10p2 [cytosol] + 3 sodium [extracellular space] + 2 potassium [cytosol]. Na+/K+ exchanging ATPase (EC 3.6.3.9), encoded by (Atp1b1 and Atp1a3) or (Atp1b1 and Atp1a4) or (Atp1b1 and Atp1a2) or (Atp1b1 and Atp1a1) or (Atp1b2 and Atp1a3) or (Atp1b2 and Atp1a4) or (Atp1b2 and Atp1a2) or (Atp1b2 and Atp1a1) or (Atp1b3 and Atp1a3) or (Atp1b3 and Atp1a4) or (Atp1b3 and Atp1a2) or (Atp1b3 and Atp1a1).
- H+ [extracellular space] + 3 sodium [extracellular space] + potassium [cytosol] + l-aspartate(1-) [extracellular space] => l-aspartate(1-) [cytosol] + H+ [cytosol] + 3 sodium [cytosol] + potassium [extracellular space]. L-aspartate transport via Na, H symport and K antiport, encoded by Slc1a1 or Slc1a2 or Slc1a3 or Slc1a6 or Slc1a7.
- 2 sodium [extracellular space] + 2 potassium [cytosol] + serotonin [extracellular space] <=> serotonin [cytosol] + 2 sodium [cytosol] + 2 potassium [extracellular space]. Seratonin reversible transport in via sodium symport/potassium antiport (1:2), encoded by Slc6a4.
- H+ [extracellular space] + serotonin [extracellular space] <=> H+ [cytosol] + serotonin [cytosol]. Serotonin Transport by Ent4, encoded by Slc29a4.
- l-glutamine [cytosol] + glycine [extracellular space] <=> glycine [cytosol] + l-glutamine [extracellular space]. Amino Acid-Polyamine-Organocation (APC) TCDB:2.A.3.8.1, encoded by Slc7a5.
- l-alanine [cytosol] + sodium [extracellular space] + l-glutamine [extracellular space] => l-glutamine [cytosol] + sodium [cytosol] + l-alanine [extracellular space]. L-alanine/L-glutamine Na-dependent exchange (Gln-L in), encoded by Slc1a5.
- l-asparagine [cytosol] + sodium [extracellular space] + l-alanine [extracellular space] => l-alanine [cytosol] + sodium [cytosol] + l-asparagine [extracellular space]. L-alanine/L-asparagine Na-dependent exchange (Ala-L in), encoded by Slc1a5.
- l-alanine [extracellular space] <=> l-alanine [cytosol]. Transport of Alanine via Pat4, encoded by Slc36a4.
- l-alanine [cytosol] + sodium [extracellular space] + l-asparagine [extracellular space] => l-asparagine [cytosol] + sodium [cytosol] + l-alanine [extracellular space]. L-alanine/L-asparagine Na-dependent exchange (Asn-L in), encoded by Slc1a5.
- l-cysteine [cytosol] + sodium [extracellular space] + l-alanine [extracellular space] => l-alanine [cytosol] + l-cysteine [extracellular space] + sodium [cytosol]. L-alanine/L-cysteine Na-dependent exchange (Ala-L in), encoded by Slc1a4 or Slc1a5.
- l-alanine [cytosol] + l-cysteine [extracellular space] + sodium [extracellular space] => l-cysteine [cytosol] + sodium [cytosol] + l-alanine [extracellular space]. L-alanine/L-cysteine Na-dependent exchange (Cys-L in), encoded by Slc1a5.
- l-glutamine [cytosol] + sodium [extracellular space] + l-alanine [extracellular space] => l-alanine [cytosol] + sodium [cytosol] + l-glutamine [extracellular space]. L-alanine/L-glutamine Na-dependent exchange (Ala-L in), encoded by Slc1a5.
- l-alanine [cytosol] + sodium [extracellular space] + l-serine [extracellular space] => l-serine [cytosol] + sodium [cytosol] + l-alanine [extracellular space]. L-alanine/L-serine Na-dependent exchange (Ser-L in), encoded by Slc1a5.
- l-serine [cytosol] + sodium [extracellular space] + l-alanine [extracellular space] => l-alanine [cytosol] + sodium [cytosol] + l-serine [extracellular space]. L-alanine/L-serine Na-dependent exchange (Ala-L in), encoded by Slc1a5.
- l-alanine [cytosol] + sodium [extracellular space] + l-threonine [extracellular space] => l-threonine [cytosol] + sodium [cytosol] + l-alanine [extracellular space]. L-alanine/L-threonine Na-dependent exchange (Thr-L in), encoded by Slc1a5.
- l-threonine [cytosol] + sodium [extracellular space] + l-alanine [extracellular space] => l-alanine [cytosol] + sodium [cytosol] + l-threonine [extracellular space]. L-alanine/L-threonine Na-dependent exchange (Ala-L in), encoded by Slc1a5.
- l-tryptophan [cytosol] + l-alanine [extracellular space] <=> l-alanine [cytosol] + l-tryptophan [extracellular space]. Amino Acid-Polyamine-Organocation (APC) TCDB:2.A.3.8.1, encoded by Slc7a5.
- l-tyrosine [cytosol] + l-alanine [extracellular space] <=> l-alanine [cytosol] + l-tyrosine [extracellular space]. Amino Acid-Polyamine-Organocation (APC) TCDB:2.A.3.8.1, encoded by Slc7a5.
- l-leucine [cytosol] + l-alanine [extracellular space] <=> l-alanine [cytosol] + l-leucine [extracellular space]. Amino Acid-Polyamine-Organocation (APC) TCDB:2.A.3.8.1, encoded by Slc7a5.
- l-proline [cytosol] + l-alanine [extracellular space] <=> l-alanine [cytosol] + l-proline [extracellular space]. Amino Acid-Polyamine-Organocation (APC) TCDB:2.A.3.8.1, encoded by Slc7a5.
- l-asparagine [cytosol] + l-alanine [extracellular space] <=> l-alanine [cytosol] + l-asparagine [extracellular space]. Amino Acid-Polyamine-Organocation (APC) TCDB:2.A.3.8.1, encoded by Slc7a5.
- l-homoserine [cytosol] + l-alanine [extracellular space] <=> l-alanine [cytosol] + l-homoserine [extracellular space]. Amino Acid-Polyamine-Organocation (APC) TCDB:2.A.3.8.1, encoded by Slc7a5.
- l-isoleucine [cytosol] + l-alanine [extracellular space] <=> l-alanine [cytosol] + l-isoleucine [extracellular space]. Amino Acid-Polyamine-Organocation (APC) TCDB:2.A.3.8.1, encoded by Slc7a5.
- l-alanine [cytosol] + sodium [extracellular space] + l-methionine [extracellular space] => l-methionine [cytosol] + sodium [cytosol] + l-alanine [extracellular space]. Y+LAT2 Utilized transport, encoded by Slc7a6 and Slc3a2.
- l-methionine [cytosol] + sodium [extracellular space] + l-alanine [extracellular space] => l-alanine [cytosol] + sodium [cytosol] + l-methionine [extracellular space]. Y+LAT2 Utilized transport, encoded by Slc7a6 and Slc3a2.
- l-alanine [cytosol] + sodium [extracellular space] + l-tryptophan [extracellular space] => l-tryptophan [cytosol] + sodium [cytosol] + l-alanine [extracellular space]. Y+LAT2 Utilized transport, encoded by Slc7a6 and Slc3a2.
- l-tryptophan [cytosol] + sodium [extracellular space] + l-alanine [extracellular space] => l-alanine [cytosol] + sodium [cytosol] + l-tryptophan [extracellular space]. Y+LAT2 Utilized transport, encoded by Slc7a6 and Slc3a2.
- l-alanine [cytosol] + sodium [extracellular space] + l-phenylalanine [extracellular space] => l-phenylalanine [cytosol] + sodium [cytosol] + l-alanine [extracellular space]. Y+LAT2 Utilized transport, encoded by Slc7a6 and Slc3a2.
- l-phenylalanine [cytosol] + sodium [extracellular space] + l-alanine [extracellular space] => l-alanine [cytosol] + sodium [cytosol] + l-phenylalanine [extracellular space]. Y+LAT2 Utilized transport, encoded by Slc7a6 and Slc3a2.
- l-alanine [cytosol] + sodium [extracellular space] + l-tyrosine [extracellular space] => l-tyrosine [cytosol] + sodium [cytosol] + l-alanine [extracellular space]. Y+LAT2 Utilized transport, encoded by Slc7a6 and Slc3a2.
- l-tyrosine [cytosol] + sodium [extracellular space] + l-alanine [extracellular space] => l-alanine [cytosol] + sodium [cytosol] + l-tyrosine [extracellular space]. Y+LAT2 Utilized transport, encoded by Slc7a6 and Slc3a2.
- l-alanine [cytosol] + l-leucine [extracellular space] + sodium [extracellular space] => l-leucine [cytosol] + sodium [cytosol] + l-alanine [extracellular space]. Y+LAT2 Utilized transport, encoded by Slc7a6 and Slc3a2.
- l-leucine [cytosol] + sodium [extracellular space] + l-alanine [extracellular space] => l-alanine [cytosol] + l-leucine [extracellular space] + sodium [cytosol]. Y+LAT2 Utilized transport, encoded by Slc7a6 and Slc3a2.
- l-alanine [cytosol] + sodium [extracellular space] + l-proline [extracellular space] => l-proline [cytosol] + sodium [cytosol] + l-alanine [extracellular space]. Y+LAT2 Utilized transport, encoded by Slc7a6 and Slc3a2.
- l-proline [cytosol] + sodium [extracellular space] + l-alanine [extracellular space] => l-alanine [cytosol] + sodium [cytosol] + l-proline [extracellular space]. Y+LAT2 Utilized transport, encoded by Slc7a6 and Slc3a2.
- l-alanine [cytosol] + sodium [extracellular space] + l-valine [extracellular space] => l-valine [cytosol] + sodium [cytosol] + l-alanine [extracellular space]. Y+LAT2 Utilized transport, encoded by Slc7a6 and Slc3a2.
- l-valine [cytosol] + sodium [extracellular space] + l-alanine [extracellular space] => l-alanine [cytosol] + sodium [cytosol] + l-valine [extracellular space]. Y+LAT2 Utilized transport, encoded by Slc7a6 and Slc3a2.
- l-alanine [cytosol] + sodium [extracellular space] + l-homoserine [extracellular space] => l-homoserine [cytosol] + sodium [cytosol] + l-alanine [extracellular space]. Y+LAT2 Utilized transport, encoded by Slc7a6 and Slc3a2.
- l-homoserine [cytosol] + sodium [extracellular space] + l-alanine [extracellular space] => l-alanine [cytosol] + sodium [cytosol] + l-homoserine [extracellular space]. Y+LAT2 Utilized transport, encoded by Slc7a6 and Slc3a2.
- l-alanine [cytosol] + sodium [extracellular space] + l-isoleucine [extracellular space] => l-isoleucine [cytosol] + sodium [cytosol] + l-alanine [extracellular space]. Y+LAT2 Utilized transport, encoded by Slc7a6 and Slc3a2.
- l-isoleucine [cytosol] + sodium [extracellular space] + l-alanine [extracellular space] => l-alanine [cytosol] + sodium [cytosol] + l-isoleucine [extracellular space]. Y+LAT2 Utilized transport, encoded by Slc7a6 and Slc3a2.
- l-alanine [cytosol] + l-lysinium(1+) [extracellular space] => l-lysinium(1+) [cytosol] + l-alanine [extracellular space]. Amino Acid-Polyamine-Organocation (APC) TCDB:2.A.3.8.15, encoded by (Slc7a6 or Slc7a9) and Slc3a2.
- l-lysinium(1+) [cytosol] + sodium [extracellular space] + l-alanine [extracellular space] => l-alanine [cytosol] + sodium [cytosol] + l-lysinium(1+) [extracellular space]. Y+LAT2 Utilized transport, encoded by Slc7a6 and Slc3a2.
- l-alanine [cytosol] + l-argininium(1+) [extracellular space] => l-argininium(1+) [cytosol] + l-alanine [extracellular space]. Amino Acid-Polyamine-Organocation (APC) TCDB:2.A.3.8.15, encoded by (Slc7a6 or Slc7a9) and Slc3a2.
- l-argininium(1+) [cytosol] + sodium [extracellular space] + l-alanine [extracellular space] => l-alanine [cytosol] + sodium [cytosol] + l-argininium(1+) [extracellular space]. Y+LAT2 Utilized transport, encoded by Slc7a6 and Slc3a2.
- l-alanine [cytosol] + l-histidine [extracellular space] => l-histidine [cytosol] + l-alanine [extracellular space]. Amino Acid-Polyamine-Organocation (APC) TCDB:2.A.3.8.15, encoded by (Slc7a6 or Slc7a9) and Slc3a2.
- ornithine [cytosol] + sodium [extracellular space] + l-alanine [extracellular space] => l-alanine [cytosol] + ornithine [extracellular space] + sodium [cytosol]. Y+LAT2 Utilized transport, encoded by Slc7a6 and Slc3a2.
- l-alanine [cytosol] + l-citrulline [extracellular space] => l-citrulline [cytosol] + l-alanine [extracellular space]. Amino Acid-Polyamine-Organocation (APC) TCDB:2.A.3.8.15, encoded by (Slc7a6 or Slc7a9) and Slc3a2.
- l-histidine [cytosol] + sodium [extracellular space] + l-alanine [extracellular space] => l-alanine [cytosol] + sodium [cytosol] + l-histidine [extracellular space]. Y+LAT2 Utilized transport, encoded by Slc7a6 and Slc3a2.
- l-histidine [extracellular space] <=> l-histidine [cytosol]. L-histidine transport via diffusion and Transport of L-Histidine by y+ transporter (HISCAT1), encoded by Slc7a5 and Slc3a2.
- l-histidine [cytosol] + l-lysinium(1+) [extracellular space] <=> l-lysinium(1+) [cytosol] + l-histidine [extracellular space]. Y+LAT2 Utilized transport, encoded by Slc7a6 and Slc3a2.
- l-histidine [cytosol] + sodium [extracellular space] + l-argininium(1+) [extracellular space] <=> l-argininium(1+) [cytosol] + sodium [cytosol] + l-histidine [extracellular space]. Y+LAT2 Utilized transport, encoded by Slc7a6 and Slc3a2.
- l-lysinium(1+) [cytosol] + l-argininium(1+) [extracellular space] <=> l-argininium(1+) [cytosol] + l-lysinium(1+) [extracellular space]. Arginine/Lysine exchanger (Arg in), encoded by (Slc7a6 and Slc3a2) or (Slc7a9 and Slc3a1).
- ornithine [cytosol] + l-argininium(1+) [extracellular space] <=> l-argininium(1+) [cytosol] + ornithine [extracellular space]. Y+LAT2 Utilized transport, encoded by Slc7a6 and Slc3a2.
- l-citrulline [cytosol] + l-argininium(1+) [extracellular space] <=> l-argininium(1+) [cytosol] + l-citrulline [extracellular space]. Y+LAT2 Utilized transport, encoded by Slc7a6 and Slc3a2.
- l-argininium(1+) [cytosol] + glycine [extracellular space] + sodium [extracellular space] => glycine [cytosol] + sodium [cytosol] + l-argininium(1+) [extracellular space]. Y+LAT2 Utilized transport, encoded by Slc7a6 and Slc3a2.
- n1-acetylspermidine [cytosol] + l-argininium(1+) [extracellular space] => l-argininium(1+) [cytosol] + n(1)-acetylspermidine [extracellular space]. Transport by Y+Lat-2 into Extracellular Space, encoded by Slc7a6 and Slc3a2.
- l-argininium(1+) [cytosol] + sodium [extracellular space] + l-glutamine [extracellular space] <=> l-glutamine [cytosol] + sodium [cytosol] + l-argininium(1+) [extracellular space]. Y+LAT2 Utilized transport, encoded by Slc7a6 and Slc3a2.
- l-argininium(1+) [cytosol] + sodium [extracellular space] + l-methionine [extracellular space] <=> l-methionine [cytosol] + sodium [cytosol] + l-argininium(1+) [extracellular space]. Y+LAT2 Utilized transport, encoded by Slc7a6 and Slc3a2.
- l-argininium(1+) [cytosol] + l-cysteine [extracellular space] + sodium [extracellular space] <=> l-cysteine [cytosol] + sodium [cytosol] + l-argininium(1+) [extracellular space]. Y+LAT2 Utilized transport, encoded by Slc7a6 and Slc3a2.
- l-argininium(1+) [cytosol] + l-leucine [extracellular space] + sodium [extracellular space] <=> l-leucine [cytosol] + sodium [cytosol] + l-argininium(1+) [extracellular space]. Y+LAT2 / Y+LAT1 Utilized transport, encoded by (Slc7a6 and Slc3a2) or (Slc7a7 and Slc3a2).
- glycine [cytosol] + l-argininium(1+) [extracellular space] => l-argininium(1+) [cytosol] + glycine [extracellular space]. Amino Acid-Polyamine-Organocation (APC) TCDB:2.A.3.8.15, encoded by (Slc7a6 or Slc7a9) and Slc3a2.
- l-argininium(1+) [cytosol] + sodium [extracellular space] + l-serine [extracellular space] => l-serine [cytosol] + sodium [cytosol] + l-argininium(1+) [extracellular space]. Y+LAT2 Utilized transport, encoded by Slc7a6 and Slc3a2.
- l-glutamine [cytosol] + l-argininium(1+) [extracellular space] => l-argininium(1+) [cytosol] + l-glutamine [extracellular space]. Amino Acid-Polyamine-Organocation (APC) TCDB:2.A.3.8.15, encoded by (Slc7a6 or Slc7a9) and Slc3a2.
- l-argininium(1+) [cytosol] + sodium [extracellular space] + l-tryptophan [extracellular space] => l-tryptophan [cytosol] + sodium [cytosol] + l-argininium(1+) [extracellular space]. Y+LAT2 Utilized transport, encoded by Slc7a6 and Slc3a2.
- l-serine [cytosol] + l-argininium(1+) [extracellular space] => l-argininium(1+) [cytosol] + l-serine [extracellular space]. Amino Acid-Polyamine-Organocation (APC) TCDB:2.A.3.8.15, encoded by (Slc7a6 or Slc7a9) and Slc3a2.
- l-argininium(1+) [cytosol] + sodium [extracellular space] + l-phenylalanine [extracellular space] => l-phenylalanine [cytosol] + sodium [cytosol] + l-argininium(1+) [extracellular space]. Y+LAT2 Utilized transport, encoded by Slc7a6 and Slc3a2.
- l-methionine [cytosol] + l-argininium(1+) [extracellular space] => l-argininium(1+) [cytosol] + l-methionine [extracellular space]. Amino Acid-Polyamine-Organocation (APC) TCDB:2.A.3.8.15, encoded by (Slc7a6 or Slc7a9) and Slc3a2.
- l-argininium(1+) [cytosol] + sodium [extracellular space] + l-tyrosine [extracellular space] => l-tyrosine [cytosol] + sodium [cytosol] + l-argininium(1+) [extracellular space]. Y+LAT2 Utilized transport, encoded by Slc7a6 and Slc3a2.
- l-tryptophan [cytosol] + l-argininium(1+) [extracellular space] => l-argininium(1+) [cytosol] + l-tryptophan [extracellular space]. Amino Acid-Polyamine-Organocation (APC) TCDB:2.A.3.8.15, encoded by (Slc7a6 or Slc7a9) and Slc3a2.
- l-argininium(1+) [cytosol] + sodium [extracellular space] + l-proline [extracellular space] => l-proline [cytosol] + sodium [cytosol] + l-argininium(1+) [extracellular space]. Y+LAT2 Utilized transport, encoded by Slc7a6 and Slc3a2.
- l-phenylalanine [cytosol] + l-argininium(1+) [extracellular space] => l-argininium(1+) [cytosol] + l-phenylalanine [extracellular space]. Amino Acid-Polyamine-Organocation (APC) TCDB:2.A.3.8.15, encoded by (Slc7a6 or Slc7a9) and Slc3a2.
- l-argininium(1+) [cytosol] + sodium [extracellular space] + l-asparagine [extracellular space] => l-asparagine [cytosol] + sodium [cytosol] + l-argininium(1+) [extracellular space]. Y+LAT2 Utilized transport, encoded by Slc7a6 and Slc3a2.
- l-tyrosine [cytosol] + l-argininium(1+) [extracellular space] => l-argininium(1+) [cytosol] + l-tyrosine [extracellular space]. Amino Acid-Polyamine-Organocation (APC) TCDB:2.A.3.8.15, encoded by (Slc7a6 or Slc7a9) and Slc3a2.
- l-argininium(1+) [cytosol] + sodium [extracellular space] + l-valine [extracellular space] => l-valine [cytosol] + sodium [cytosol] + l-argininium(1+) [extracellular space]. Y+LAT2 Utilized transport, encoded by Slc7a6 and Slc3a2.
- l-cysteine [cytosol] + l-argininium(1+) [extracellular space] => l-argininium(1+) [cytosol] + l-cysteine [extracellular space]. Amino Acid-Polyamine-Organocation (APC) TCDB:2.A.3.8.15, encoded by (Slc7a6 or Slc7a9) and Slc3a2.
- l-argininium(1+) [cytosol] + sodium [extracellular space] + l-threonine [extracellular space] => l-threonine [cytosol] + sodium [cytosol] + l-argininium(1+) [extracellular space]. Y+LAT2 Utilized transport, encoded by Slc7a6 and Slc3a2.
- l-leucine [cytosol] + l-argininium(1+) [extracellular space] => l-argininium(1+) [cytosol] + l-leucine [extracellular space]. Amino Acid-Polyamine-Organocation (APC) TCDB:2.A.3.8.15, encoded by (Slc7a6 or Slc7a9) and Slc3a2.
- l-argininium(1+) [cytosol] + sodium [extracellular space] + l-homoserine [extracellular space] => l-homoserine [cytosol] + sodium [cytosol] + l-argininium(1+) [extracellular space]. Y+LAT2 Utilized transport, encoded by Slc7a6 and Slc3a2.
- l-proline [cytosol] + l-argininium(1+) [extracellular space] => l-argininium(1+) [cytosol] + l-proline [extracellular space]. Amino Acid-Polyamine-Organocation (APC) TCDB:2.A.3.8.15, encoded by (Slc7a6 or Slc7a9) and Slc3a2.
- l-argininium(1+) [cytosol] + sodium [extracellular space] + l-isoleucine [extracellular space] => l-isoleucine [cytosol] + sodium [cytosol] + l-argininium(1+) [extracellular space]. Y+LAT2 Utilized transport, encoded by Slc7a6 and Slc3a2.